Pathway: Ribosome biogenesis in eukaryotes - Burkholderia sp. PAMC 26561
KEGG pathway bum03008
Organism: Burkholderia sp. PAMC 26561 (Prokaryotes > Bacteria > Betaproteobacteria > Burkholderia)
Projected from a reference pathway through KEGG orthologs, so not all of it need apply to this organism.
Class: Genetic Information Processing > Translation

[Genes]
AXG89_01005: ribonuclease III [K03685; EC 3.1.26.3]
AXG89_01340: oligoribonuclease [K13288; EC 3.1.-.-]
AXG89_22525: kinase [K07178; EC 2.7.11.1]
